One subsystem of output_orthofinder_from_HS (PaulineGHG/aucomana), a genome-scale metabolic model of an organism or community that the file does not name: 3 reactions and 4 genes.

1. isochorismate synthase, entC
   chorismate <-> isochorismate  (cytosol)
   Genes: (EC042_2509) or (EC042_0631)

2. isochorismatase
   H2O + isochorismate -> pyruvate + (2S,3S)-2,3-dihydroxy-2,3-dihydrobenzoate  (cytosol)
   Genes: EC042_0633

3. 2,3-dihydro-2,3-dihydroxybenzoate dehydrogenase
   (2S,3S)-2,3-dihydroxy-2,3-dihydrobenzoate + NAD+ -> 2,3-dihydroxybenzoate + NADH + H+  (cytosol)
   Genes: EC042_0634

Genes: EC042_0634, EC042_0633, EC042_2509, EC042_0631

Subsystem: 2,3-dihydroxybenzoate biosynthesis